One subsystem of Faecalibacterium_prausnitzii (ChildrenGutMicrobialGEMs), a genome-scale metabolic model of Faecalibacterium prausnitzii: 10 reactions.

1. L-Tyrosine:2-oxoglutarate aminotransferase, EC 2.6.1.1
   2-Oxoglutarate + L-Tyrosine <-> L-Glutamate + p-hydroxyphenylpyruvate  (cytosol)
   KEGG R00734

2. rxn03397, EC 2.1.1.-
   S-Adenosyl-L-methionine + 2-Octaprenyl-6-methoxy-1,4-benzoquinone -> H+ + S-Adenosyl-homocysteine + 2-Octaprenyl-3-methyl-6-methoxy-1,4-benzoquinone  (cytosol)
   Genes: unknown gene
   KEGG R04990

3. 2-Octaprenyl-3-methyl-6-methoxy-1,4-benzoquinone ,NADPH2:oxygen, EC 1.14.13.-
   NADPH + O2 + 2-Octaprenyl-3-methyl-6-methoxy-1,4-benzoquinone -> H2O + NADP + 2-Octaprenyl-3-methyl-5-hydroxy-6-methoxy-1,4-benzoquinone  (cytosol)
   Genes: unknown gene
   KEGG R06146

4. 3-demethylubiquinone-9 3-o-methyltransferase, EC 2.1.1.64
   S-Adenosyl-L-methionine + 2-Octaprenyl-3-methyl-5-hydroxy-6-methoxy-1,4-benzoquinone -> S-Adenosyl-homocysteine + Ubiquinone-8  (cytosol)
   Genes: unknown gene
   KEGG R05614

5. Chorismate hydroxymutase, EC 5.4.4.2
   Chorismate -> Isochorismate  (cytosol)
   Genes: unknown gene
   KEGG R01717

6. O-succinylbenzoate-CoA synthase, EC 4.2.1.-
   SHCHC -> H2O + Succinylbenzoate  (cytosol)
   Genes: unknown gene
   KEGG R04031

7. O-Succinylbenzoate:CoA ligase (AMP-forming), EC 6.2.1.26
   H+ + ATP + CoA + Succinylbenzoate -> PPi + AMP + Succinylbenzoyl-CoA  (cytosol)
   Genes: unknown gene
   KEGG R04030

8. 2-octaprenyl-6-hydroxyphenol methylase, EC 2.1.1.222
   S-Adenosyl-L-methionine + 2-Octaprenyl-6-hydroxyphenol -> H+ + S-Adenosyl-homocysteine + 2-Octaprenyl-6-methoxyphenol  (cytosol)
   Genes: unknown gene
   KEGG R04988

9. Hydroxybenzoate octaprenyltransferase, EC 2.5.1.-
   Farnesylfarnesylgeraniol + 4-Hydroxybenzoate -> PPi + 3-Octaprenyl-4-hydroxybenzoate  (cytosol)
   Genes: unknown gene
   KEGG R05615

10. Octaprenyl-hydroxybenzoate decarboxylase, EC 4.1.1.-
   H+ + 3-Octaprenyl-4-hydroxybenzoate -> CO2 + 2-Octaprenylphenol  (cytosol)
   Genes: unknown gene
   KEGG R04986

Subsystem: Ubiquinone and other terpenoid-quinone biosynthesis